Cardiolipin Biosynthesis CL(i-14:0/i-14:0/a-13:0/i-22:0)[rac] (PW531188)

Organism: Mus musculus
Category: Metabolic
Propagated by homology from PW402234

Description
Cardiolipin (CL) is an important component of the inner mitochondrial membrane where it constitutes about 20% of the total lipid composition. It is essential for the optimal function of numerous enzymes that are involved in mitochondrial energy metabolism (Wikipedia). Cardiolipin biosynthesis occurs mainly in the mitochondria, but there also exists an alternative synthesis route for CDP-diacylglycerol that takes place in the endoplasmic reticulum. This second route may supplement this pathway. All membrane-localized enzymes are coloured dark green in the image. First, dihydroxyacetone phosphate (or glycerone phosphate) from glycolysis is used by the cytosolic enzyme glycerol-3-phosphate dehydrogenase [NAD(+)] to synthesize sn-glycerol 3-phosphate. Second, the mitochondrial outer membrane enzyme glycerol-3-phosphate acyltransferase esterifies an acyl-group to the sn-1 position of sn-glycerol 3-phosphate to form 1-acyl-sn-glycerol 3-phosphate (lysophosphatidic acid or LPA). Third, the enzyme 1-acyl-sn-glycerol-3-phosphate acyltransferase converts LPA into phosphatidic acid (PA or 1,2-diacyl-sn-glycerol 3-phosphate) by esterifying an acyl-group to the sn-2 position of the glycerol backbone. PA is then transferred to the inner mitochondrial membrane to continue cardiolipin synthesis. Fourth, magnesium-dependent phosphatidate cytidylyltransferase catalyzes the conversion of PA into CDP-diacylglycerol. Fifth, CDP-diacylglycerol--glycerol-3-phosphate 3-phosphatidyltransferase synthesizes phosphatidylglycerophosphate (PGP). Sixth, phosphatidylglycerophosphatase and protein-tyrosine phosphatase dephosphorylates PGP to form phosphatidylglycerol (PG). Last, cardiolipin synthase catalyzes the synthesis of cardiolipin by transferring a phosphatidyl group from a second CDP-diacylglycerol to PG. It requires a divalent metal cation cofactor.

Proteins
Glycerol-3-phosphate dehydrogenase [NAD(+)], cytoplasmic (Gpd1, P13707); Glycerol-3-phosphate dehydrogenase [NAD(+)], cytoplasmic (Gpd1, Q5DTS5); 1-Acyl-sn-glycerol-3-phosphate acyltransferase epsilon (Agpat5, Q9D1E8); 1-acyl-sn-glycerol-3-phosphate acyltransferase epsilon (Agpat5, Q8CGN6); Phosphatidate cytidylyltransferase 2 (Cds2, Q99L43); Phosphatidate cytidylyltransferase 2 (Cds2, Q6NSU1); CDP-diacylglycerol--glycerol-3-phosphate 3-phosphatidyltransferase, mitochondrial (Pgs1, Q8BHF7); CDP-diacylglycerol--glycerol-3-phosphate 3-phosphatidyltransferase, mitochondrial (Pgs1, Q8R4R7); Phosphatidylglycerophosphatase and protein-tyrosine phosphatase 1 (Ptpmt1, Q66GT5); Phosphatidylglycerophosphatase and protein-tyrosine phosphatase 1 (Ptpmt1, Q9D622); Glycerol-3-phosphate acyltransferase; Cardiolipin synthase

Genes in the diagram
Gpam, Crls1

Metabolites
CDP-DG(a-13:0/i-22:0); CDP-DG(i-14:0/i-14:0); Coenzyme A; Cytidine monophosphate; Cytidine triphosphate; Dihydroxyacetone phosphate; Glycerol 3-phosphate; Hydrogen Ion; Isotetradecanoyl-CoA; LysoPA(i-14:0/0:0); NAD; NADH; PA(i-14:0/i-14:0); PG(16:0/16:0); PGP(i-14:0/i-14:0); Phosphate; Pyrophosphate; Water

Reactions among these elements
1. Dihydroxyacetone phosphate + NADH => Glycerol 3-phosphate + NAD; catalysed by Glycerol-3-phosphate dehydrogenase [NAD(+)], cytoplasmic (Gpd1)
2. Isotetradecanoyl-CoA + Glycerol 3-phosphate => Coenzyme A + LysoPA(i-14:0/0:0); catalysed by Glycerol-3-phosphate acyltransferase
3. LysoPA(i-14:0/0:0) + Isotetradecanoyl-CoA => PA(i-14:0/i-14:0) + Coenzyme A; catalysed by 1-Acyl-sn-glycerol-3-phosphate acyltransferase epsilon
4. Cytidine triphosphate + PA(i-14:0/i-14:0) => Pyrophosphate + CDP-DG(i-14:0/i-14:0); catalysed by Phosphatidate cytidylyltransferase 2
5. CDP-DG(i-14:0/i-14:0) + Glycerol 3-phosphate => PGP(i-14:0/i-14:0) + Cytidine monophosphate; catalysed by CDP-diacylglycerol--glycerol-3-phosphate 3-phosphatidyltransferase, mitochondrial